One subsystem of KBase model GCF_000166055.1, a genome-scale metabolic model of Rhodomicrobium vannielii ATCC 17100: 11 reactions and 8 genes.
The model file names no subsystems; reactions are grouped by the subsystem or pathway that their identifiers have in BiGG, VMH, KEGG or MetaCyc, so a group may be only a fragment of its pathway.

- CoA + apo-ACP <=> Adenosine 3-5-bisphosphate + ACP in the cytosol. CoA:apo-[acyl-carrier-protein] pantetheinephosphotransferase (EC 2.7.8.-, 2.7.8.7), encoded by RVAN_RS11415. KEGG R01625.
- ATP + PAN <=> ADP + H+ + 4-phosphopantothenate in the cytosol. ATP:pantothenate 4'-phosphotransferase (EC 2.7.1.33), encoded by RVAN_RS13480. KEGG R03018.
- CTP + L-Cysteine + 4-phosphopantothenate => PPi + CMP + 2 H+ + (R)-4'-Phosphopantothenoyl-L-cysteine in the cytosol. (R)-4'-Phosphopantothenate:L-cysteine ligase (EC 6.3.2.5), encoded by RVAN_RS11525. KEGG R04231.
- H+ + (R)-4'-Phosphopantothenoyl-L-cysteine => CO2 + Phosphopantetheine in the cytosol. N-[(R)-4'-Phosphopantothenoyl]-L-cysteine carboxy-lyase (EC 4.1.1.36), encoded by RVAN_RS11525. KEGG R03269.
- ATP + Phosphopantetheine <=> PPi + Dephospho-CoA in the cytosol. ATP:pantetheine-4'-phosphate adenylyltransferase (EC 2.7.7.3), encoded by RVAN_RS16745. KEGG R03035.
- ATP + Dephospho-CoA => ADP + CoA + H+ in the cytosol. ATP:dephospho-CoA 3'-phosphotransferase (EC 2.7.1.24), encoded by RVAN_RS13545. KEGG R00130.
- ATP + L-Cysteine + 4-phosphopantothenate => PPi + AMP + 2 H+ + (R)-4'-Phosphopantothenoyl-L-cysteine in the cytosol. (R)-4'-Phosphopantothenate:L-cysteine ligase (EC 6.3.2.5, 6.3.2.51), encoded by RVAN_RS11525. KEGG R04230.
- NADP + Pantoate <=> NADPH + H+ + 2-Dehydropantoate in the cytosol. (R)-Pantoate:NADP+ 2-oxidoreductase (EC 1.1.1.169), encoded by RVAN_RS11510. KEGG R02472.
- H2O + 3-Methyl-2-oxobutanoate + 5-10-Methylenetetrahydrofolate <=> Tetrahydrofolate + 2-Dehydropantoate in the cytosol. 5,10-Methylenetetrahydrofolate:3-methyl-2-oxobutanoate hydroxymethyltransferase (EC 2.1.2.11), encoded by RVAN_RS10890. KEGG R01226.
- NADPH + H+ + ALCTT <=> NADP + 2,3-Dihydroxy-isovalerate in the cytosol. 2,3-Dihydroxy-3-methylbutanoate:NADP+ oxidoreductase (isomerizing) (EC 1.1.1.86), encoded by RVAN_RS11510. KEGG R03051.
- 2,3-Dihydroxy-isovalerate => H2O + 3-Methyl-2-oxobutanoate in the cytosol. 2,3-Dihydroxy-3-methylbutanoate hydro-lyase (EC 4.2.1.9), encoded by RVAN_RS13735. KEGG R01209.

Genes: RVAN_RS11525, RVAN_RS13735, RVAN_RS13545, RVAN_RS16745, RVAN_RS11415, RVAN_RS13480, RVAN_RS11510, RVAN_RS10890

Subsystem: Pantothenate and CoA biosynthesis